Purine and Pyrimidine Biosynthesis in an organism or community that the file does not name
Subsystem of SRR9220600.asm1 (Gibbons-Lab/2021_microbiome_course_data), a genome-scale metabolic model of an organism or community that the file does not name. It holds 31 reactions and 35 genes.
The model file names no subsystems; reactions are grouped by the subsystem or pathway that their identifiers have in BiGG, VMH, KEGG or MetaCyc, so a group may be only a fragment of its pathway.

1. Phosphoribosylaminoimidazole carboxylase (mutase rxn) (AIRC3), EC 5.4.99.18
   5-amino-1-(5-phospho-D-ribosyl)imidazole-4-carboxylate ⇌ 5-phosphoribosyl-5-carboxyaminoimidazole  (cytosol)
   Genes: k141_92_51

2. Aminoimidazole riboside kinase (AIRSK)
   Aminoimidazole-riboside + ATP → ADP + 5-amino-1-(5-phospho-D-ribosyl)imidazole + 3 H+  (cytosol)
   Genes: k141_68_566

3. Phosphoribosylaminoimidazole carboxylase (AIRC2), EC 6.3.4.18
   5-amino-1-(5-phospho-D-ribosyl)imidazole + ATP + Bicarbonate → 5-phosphoribosyl-5-carboxyaminoimidazole + ADP + H+ + Phosphate  (cytosol)
   Genes: k141_92_50

4. Aspartate carbamoyltransferase (ASPCT), EC 2.1.3.2
   L-Aspartate + Carbamoyl phosphate → N-Carbamoyl-L-aspartate + H+ + Phosphate  (cytosol)
   Genes: k141_66_87 or k141_85_37 or (k141_85_36 and k141_85_37)

5. Dihydroorotase (DHORTS), EC 3.5.2.3
   (S)-Dihydroorotate + H2O ⇌ N-Carbamoyl-L-aspartate + H+  (cytosol)
   Genes: k141_29_132 or k141_39_6 or k141_85_37 or k141_92_40

6. CTP synthase (glutamine) (CTPS2), EC 6.3.4.2
   ATP + L-Glutamine + H2O + UTP → ADP + CTP + L-Glutamate + 2 H+ + Phosphate  (cytosol)
   Genes: k141_35_10

7. Dihydoorotic acid dehydrogenase (quinone8) (DHORD2)
   (S)-Dihydroorotate + Ubiquinone-8 → Orotate + Ubiquinol-8  (cytosol)
   Genes: k141_88_79

8. Orotate phosphoribosyltransferase (ORPT), EC 2.4.2.10
   Orotidine 5'-phosphate + Diphosphate ⇌ Orotate + 5-Phospho-alpha-D-ribose 1-diphosphate  (cytosol)
   Genes: k141_36_34

9. Glutamine phosphoribosyldiphosphate amidotransferase (GLUPRT), EC 2.4.2.14
   L-Glutamine + H2O + 5-Phospho-alpha-D-ribose 1-diphosphate → L-Glutamate + Diphosphate + 5-Phospho-beta-D-ribosylamine  (cytosol)
   Genes: k141_68_519

10. Phosphoribosylglycinamide synthase (PRAGSr), EC 6.3.4.13
   ATP + Glycine + 5-Phospho-beta-D-ribosylamine ⇌ ADP + N1-(5-Phospho-D-ribosyl)glycinamide + H+ + Phosphate  (cytosol)
   Genes: k141_117_2

11. Phosphoribosylglycinamide formyltransferase (GARFT), EC 2.1.2.2
   10-Formyltetrahydrofolate + N1-(5-Phospho-D-ribosyl)glycinamide ⇌ N2-Formyl-N1-(5-phospho-D-ribosyl)glycinamide + H+ + 5,6,7,8-Tetrahydrofolate  (cytosol)
   Genes: k141_117_2 or k141_63_93 or k141_68_57

12. Phosphoribosylformylglycinamidine synthase (PRFGS), EC 6.3.5.3
   ATP + N2-Formyl-N1-(5-phospho-D-ribosyl)glycinamide + L-Glutamine + H2O → ADP + 2-(Formamido)-N1-(5-phospho-D-ribosyl)acetamidine + L-Glutamate + 2 H+ + Phosphate  (cytosol)
   Genes: k141_63_151

13. Phosphoribosylaminoimidazole synthase (PRAIS), EC 6.3.3.1
   ATP + 2-(Formamido)-N1-(5-phospho-D-ribosyl)acetamidine → ADP + 5-amino-1-(5-phospho-D-ribosyl)imidazole + H+ + Phosphate  (cytosol)
   Genes: k141_117_2 or k141_63_92

14. Phosphoribosylaminoimidazolecarboxamide formyltransferase (AICART), EC 2.1.2.3
   10-Formyltetrahydrofolate + 5-Amino-1-(5-Phospho-D-ribosyl)imidazole-4-carboxamide ⇌ 5-Formamido-1-(5-phospho-D-ribosyl)imidazole-4-carboxamide + 5,6,7,8-Tetrahydrofolate  (cytosol)
   Genes: k141_117_1

15. IMP cyclohydrolase (IMPC), EC 2.1.2.3, 3.5.4.10
   H2O + IMP ⇌ 5-Formamido-1-(5-phospho-D-ribosyl)imidazole-4-carboxamide  (cytosol)
   Genes: k141_117_1

16. GAR transformylase-T (GART), EC 2.1.2.-
   ATP + Formate + N1-(5-Phospho-D-ribosyl)glycinamide → ADP + N2-Formyl-N1-(5-phospho-D-ribosyl)glycinamide + H+ + Phosphate  (cytosol)
   Genes: k141_63_93 or k141_68_57

17. Dihydroorotic acid (menaquinone-8) (DHORD5)
   (S)-Dihydroorotate + Menaquinone 8 → Menaquinol 8 + Orotate  (cytosol)
   Genes: k141_88_79

18. Dihydoorotic acid dehydrogenase  irreversible (DHORDi), EC 1.3.99.11
   (S)-Dihydroorotate + O2 → Hydrogen peroxide + Orotate  (cytosol)
   Genes: k141_68_368 or k141_88_79

19. Orotidine-5'-phosphate decarboxylase (OMPDC), EC 4.1.1.23
   H+ + Orotidine 5'-phosphate → CO2 + UMP  (cytosol)
   Genes: k141_110_134 or k141_36_34

20. Phosphoribosylaminoimidazolesuccinocarboxamide synthase (PRASCSi), EC 6.3.2.6
   5-amino-1-(5-phospho-D-ribosyl)imidazole-4-carboxylate + L-Aspartate + ATP → (S)-2-[5-Amino-1-(5-phospho-D-ribosyl)imidazole-4-carboxamido]succinate + ADP + H+ + Phosphate  (cytosol)
   Genes: k141_63_66

21. Adenylosuccinate lyase (ADSL2r), EC 4.3.2.2
   (S)-2-[5-Amino-1-(5-phospho-D-ribosyl)imidazole-4-carboxamido]succinate ⇌ 5-Amino-1-(5-Phospho-D-ribosyl)imidazole-4-carboxamide + Fumarate  (cytosol)
   Genes: k141_29_64

22. Adenylsuccinate lyase (ADSL1r), EC 4.3.2.2
   N6-(1,2-Dicarboxyethyl)-AMP ⇌ AMP + Fumarate  (cytosol)
   Genes: k141_29_64

23. Fumarate dependent DHORD (DHORDfum), EC 1.3.98.1
   (S)-Dihydroorotate + Fumarate → Orotate + Succinate  (cytosol)
   Genes: k141_88_79

24. Pseudouridine kinase (PSURIK)
   ATP + Pseudouridine → ADP + H+ + Pseudouridine 5 phosphate  (cytosol)
   Genes: k141_68_387

25. YUMP synthetase (YUMPS)
   Alpha-D-Ribose 5-phosphate + Uracil ⇌ H2O + Pseudouridine 5 phosphate  (cytosol)
   Genes: k141_115_83 or k141_66_64 or k141_68_386 or (k141_110_119 and k141_28_3 and k141_68_405)

26. Adenylosuccinate synthase (ADSS), EC 6.3.4.4
   L-Aspartate + GTP + IMP → N6-(1,2-Dicarboxyethyl)-AMP + GDP + 2 H+ + Phosphate  (cytosol)
   Genes: k141_127_30

27. Guanylate kinase  GMPdATP (GK2), EC 2.7.4.8
   DATP + GMP ⇌ DADP + GDP  (cytosol)
   Genes: k141_36_40

28. GMP reductase (GMPR), EC 1.7.1.7
   GMP + 2 H+ + NADPH → IMP + NADP+ + Ammonium  (cytosol)
   Genes: k141_66_20

29. IMP dehydrogenase (IMPD), EC 1.1.1.205
   H2O + IMP + NAD+ → H+ + NADH + Xanthosine 5'-phosphate  (cytosol)
   Genes: k141_63_102

30. GMP synthase (GMPS), EC 6.3.5.2
   ATP + Ammonium + Xanthosine 5'-phosphate → AMP + GMP + 2 H+ + Diphosphate  (cytosol)
   Genes: k141_63_101

31. GMP synthase (GMPS2), EC 6.3.5.2
   ATP + L-Glutamine + H2O + Xanthosine 5'-phosphate → AMP + L-Glutamate + GMP + 2 H+ + Diphosphate  (cytosol)
   Genes: k141_63_101